Biosynthesis of secondary metabolites - Riemerella anatipestifer RA-GD (part 1 of 2)
KEGG pathway rar01110
Organism: Riemerella anatipestifer RA-GD (Prokaryotes > Bacteria > Bacteroidota > Riemerella)
Projected from a reference pathway through KEGG orthologs, so not all of it need apply to this organism.
Class: Pathway map

Tryptophan biosynthesis, chorismate => tryptophan (module M00023, complete in this genome)
Step 1: Chorismate <=> Anthranilate. Chorismate + Ammonia <=> Anthranilate + Pyruvate + H2O (R00985, EC 4.1.3.27). Catalysed by anthranilate synthase component I: RIA_2049; anthranilate synthase component II: RIA_2050. Alternatively: Chorismate + L-Glutamine <=> Anthranilate + Pyruvate + L-Glutamate (R00986, EC 4.1.3.27). Catalysed by anthranilate synthase component I: RIA_2049; anthranilate synthase component II: RIA_2050.
Step 2: Anthranilate <=> N-(5-Phospho-D-ribosyl)anthranilate. N-(5-Phospho-D-ribosyl)anthranilate + Diphosphate <=> Anthranilate + 5-Phospho-alpha-D-ribose 1-diphosphate (R01073, EC 2.4.2.18). Catalysed by anthranilate phosphoribosyltransferase: RIA_2051.
Step 3: N-(5-Phospho-D-ribosyl)anthranilate <=> 1-(2-Carboxyphenylamino)-1-deoxy-D-ribulose 5-phosphate (R03509, EC 5.3.1.24). Catalysed by phosphoribosylanthranilate isomerase: RIA_2054.
Step 4: 1-(2-Carboxyphenylamino)-1-deoxy-D-ribulose 5-phosphate <=> Indoleglycerol phosphate. 1-(2-Carboxyphenylamino)-1-deoxy-D-ribulose 5-phosphate <=> Indoleglycerol phosphate + CO2 + H2O (R03508, EC 4.1.1.48). Catalysed by indole-3-glycerol phosphate synthase: RIA_2053.
Step 5: Indoleglycerol phosphate <=> L-Tryptophan. L-Serine + Indoleglycerol phosphate <=> L-Tryptophan + D-Glyceraldehyde 3-phosphate + H2O (R02722, EC 4.2.1.20). Catalysed by tryptophan synthase alpha chain: RIA_2057; tryptophan synthase beta chain: RIA_2055.

dTDP-L-Rha biosynthesis, Glc-1P => dTDP-L-Rha (module M00793, complete in this genome)
Step 1: D-Glucose 1-phosphate <=> dTDP-glucose. dTTP + D-Glucose 1-phosphate <=> Diphosphate + dTDP-glucose (R02328, EC 2.7.7.24). Catalysed by glucose-1-phosphate thymidylyltransferase: RIA_0761, RIA_1510.
Step 2: dTDP-glucose <=> dTDP-4-oxo-6-deoxy-D-glucose. dTDP-glucose <=> dTDP-4-oxo-6-deoxy-D-glucose + H2O (R06513, EC 4.2.1.46). Catalysed by dTDP-glucose 4,6-dehydratase: RIA_1509.
Step 3: dTDP-4-oxo-6-deoxy-D-glucose <=> dTDP-4-dehydro-beta-L-rhamnose (R06514, EC 5.1.3.13). Catalysed by dTDP-4-dehydrorhamnose 3,5-epimerase: RIA_1508.
Step 4: dTDP-4-dehydro-beta-L-rhamnose <=> dTDP-L-rhamnose. dTDP-L-rhamnose + NADP+ <=> dTDP-4-dehydro-beta-L-rhamnose + NADPH + H+ (R02777, EC 1.1.1.133). Catalysed by dTDP-4-dehydrorhamnose reductase: RIA_1164.

C10-C20 isoprenoid biosynthesis, bacteria (module M00364, complete in this genome)
Step 1: Dimethylallyl diphosphate + Isopentenyl diphosphate <=> Geranyl diphosphate. Dimethylallyl diphosphate + Isopentenyl diphosphate <=> Diphosphate + Geranyl diphosphate (R01658, EC 2.5.1.1). Catalysed by geranylgeranyl diphosphate synthase, type II: RIA_1785.
Step 2: Geranyl diphosphate + Isopentenyl diphosphate <=> trans,trans-Farnesyl diphosphate. Geranyl diphosphate + Isopentenyl diphosphate <=> Diphosphate + trans,trans-Farnesyl diphosphate (R02003, EC 2.5.1.10). Catalysed by geranylgeranyl diphosphate synthase, type II: RIA_1785.
Step 3: trans,trans-Farnesyl diphosphate + Isopentenyl diphosphate <=> Geranylgeranyl diphosphate. trans,trans-Farnesyl diphosphate + Isopentenyl diphosphate <=> Diphosphate + Geranylgeranyl diphosphate (R02061, EC 2.5.1.29). Catalysed by geranylgeranyl diphosphate synthase, type II: RIA_1785.

Cysteine biosynthesis, serine => cysteine (module M00021, complete in this genome)
Step 1: L-Serine <=> O-Acetyl-L-serine. L-Serine + Acetyl-CoA <=> O-Acetyl-L-serine + CoA (R00586, EC 2.3.1.30). Catalysed by serine O-acetyltransferase: RIA_0558, RIA_1385.
Step 2: O-Acetyl-L-serine + Hydrogen sulfide <=> L-Cysteine. O-Acetyl-L-serine + Hydrogen sulfide <=> L-Cysteine + Acetate (R00897, EC 2.5.1.47). Catalysed by cysteine synthase: RIA_0557.

Riboflavin biosynthesis, plants and bacteria, GTP => riboflavin/FMN/FAD (module M00125, partly present)
Step 1: GTP <=> 2,5-Diamino-6-(5-phospho-D-ribosylamino)pyrimidin-4(3H)-one. GTP + 4 H2O <=> Formate + 2,5-Diamino-6-(5-phospho-D-ribosylamino)pyrimidin-4(3H)-one + 2 Orthophosphate (R00425, EC 3.5.4.25). Catalysed by GTP cyclohydrolase II: RIA_0753; 3,4-dihydroxy 2-butanone 4-phosphate synthase / GTP cyclohydrolase II: RIA_0622.
Step 2: 2,5-Diamino-6-(5-phospho-D-ribosylamino)pyrimidin-4(3H)-one <=> 5-Amino-6-(5'-phosphoribosylamino)uracil. 2,5-Diamino-6-(5-phospho-D-ribosylamino)pyrimidin-4(3H)-one + H2O <=> 5-Amino-6-(5'-phosphoribosylamino)uracil + Ammonia (R03459, EC 3.5.4.26). Catalysed by diaminohydroxyphosphoribosylaminopyrimidine deaminase / 5-amino-6-(5-phosphoribosylamino)uracil reductase: RIA_0525.
Step 3: 5-Amino-6-(5'-phosphoribosylamino)uracil <=> 5-Amino-6-(5'-phospho-D-ribitylamino)uracil. 5-Amino-6-(5'-phospho-D-ribitylamino)uracil + NADP+ <=> 5-Amino-6-(5'-phosphoribosylamino)uracil + NADPH + H+ (R03458, EC 1.1.1.193). Catalysed by diaminohydroxyphosphoribosylaminopyrimidine deaminase / 5-amino-6-(5-phosphoribosylamino)uracil reductase: RIA_0525.
Step 4: 5-Amino-6-(5'-phospho-D-ribitylamino)uracil <=> 5-Amino-6-(1-D-ribitylamino)uracil. Reaction R07280. No gene is listed for this step.
Step 5: New starting compound: D-Ribulose 5-phosphate <=> L-3,4-Dihydroxybutan-2-one 4-phosphate. D-Ribulose 5-phosphate <=> L-3,4-Dihydroxybutan-2-one 4-phosphate + Formate (R07281, EC 4.1.99.12). Catalysed by 3,4-dihydroxy 2-butanone 4-phosphate synthase / GTP cyclohydrolase II: RIA_0622.
Step 6: 5-Amino-6-(1-D-ribitylamino)uracil + L-3,4-Dihydroxybutan-2-one 4-phosphate <=> 6,7-Dimethyl-8-(D-ribityl)lumazine. 5-Amino-6-(1-D-ribitylamino)uracil + L-3,4-Dihydroxybutan-2-one 4-phosphate <=> 6,7-Dimethyl-8-(D-ribityl)lumazine + 2 H2O + Orthophosphate (R04457, EC 2.5.1.78). Catalysed by 6,7-dimethyl-8-ribityllumazine synthase: RIA_1022.
Step 7: 6,7-Dimethyl-8-(D-ribityl)lumazine <=> Riboflavin. 2 6,7-Dimethyl-8-(D-ribityl)lumazine <=> Riboflavin + 5-Amino-6-(1-D-ribitylamino)uracil (R00066, EC 2.5.1.9). Catalysed by riboflavin synthase: RIA_1231.
Step 8: Riboflavin <=> FMN. ATP + Riboflavin <=> ADP + FMN (R00549, EC 2.7.1.26). Catalysed by riboflavin kinase / FMN adenylyltransferase: RIA_0479.
Step 9: FMN <=> FAD. ATP + FMN <=> Diphosphate + FAD (R00161, EC 2.7.7.2). Catalysed by riboflavin kinase / FMN adenylyltransferase: RIA_0479.

Menaquinone biosynthesis, chorismate (+ polyprenyl-PP) => menaquinol (module M00116, partly present)
Step 1: Chorismate <=> Isochorismate (R01717, EC 5.4.4.2). Catalysed by isochorismate synthase: RIA_0489.
Step 2: Isochorismate <=> 2-Succinyl-5-enolpyruvyl-6-hydroxy-3-cyclohexene-1-carboxylate. Isochorismate + 2-Oxoglutarate <=> 2-Succinyl-5-enolpyruvyl-6-hydroxy-3-cyclohexene-1-carboxylate + CO2 (R08165, EC 2.2.1.9). Catalysed by 2-succinyl-5-enolpyruvyl-6-hydroxy-3-cyclohexene-1-carboxylate synthase: RIA_1135.
Step 3: 2-Succinyl-5-enolpyruvyl-6-hydroxy-3-cyclohexene-1-carboxylate <=> (1R,6R)-6-Hydroxy-2-succinylcyclohexa-2,4-diene-1-carboxylate. Reaction R08166. No gene is listed for this step.
Step 4: (1R,6R)-6-Hydroxy-2-succinylcyclohexa-2,4-diene-1-carboxylate <=> 2-Succinylbenzoate. 2-Succinylbenzoate + H2O <=> (1R,6R)-6-Hydroxy-2-succinylcyclohexa-2,4-diene-1-carboxylate (R04031, EC 4.2.1.113). Catalysed by o-succinylbenzoate synthase: RIA_1636.
Step 5: 2-Succinylbenzoate <=> 2-Succinylbenzoyl-CoA. ATP + 2-Succinylbenzoate + CoA <=> AMP + Diphosphate + 2-Succinylbenzoyl-CoA (R04030, EC 6.2.1.26). Catalysed by o-succinylbenzoate---CoA ligase: RIA_1547.
Step 6: 2-Succinylbenzoyl-CoA <=> 1,4-Dihydroxy-2-naphthoyl-CoA. 2-Succinylbenzoyl-CoA <=> 1,4-Dihydroxy-2-naphthoyl-CoA + H2O (R07263, EC 4.1.3.36). Catalysed by naphthoate synthase: RIA_1988.
Step 7: 1,4-Dihydroxy-2-naphthoyl-CoA <=> 1,4-Dihydroxy-2-naphthoate. 1,4-Dihydroxy-2-naphthoyl-CoA + H2O <=> 1,4-Dihydroxy-2-naphthoate + CoA (R07262, EC 3.1.2.28). Catalysed by 1,4-dihydroxy-2-naphthoyl-CoA hydrolase: RIA_0490.
Step 8: 1,4-Dihydroxy-2-naphthoate + all-trans-Polyprenyl diphosphate <=> Demethylmenaquinol. all-trans-Polyprenyl diphosphate + 1,4-Dihydroxy-2-naphthoate <=> Demethylmenaquinol + Diphosphate + CO2 (R10757, EC 2.5.1.74). Catalysed by 1,4-dihydroxy-2-naphthoate polyprenyltransferase: RIA_1987.
Step 9: Demethylmenaquinol <=> Menaquinol. Demethylmenaquinol + S-Adenosyl-L-methionine <=> Menaquinol + S-Adenosyl-L-homocysteine (R09736, EC 2.1.1.163). Catalysed by demethylmenaquinone methyltransferase / 2-methoxy-6-polyprenyl-1,4-benzoquinol methylase: RIA_0091.

Heme biosynthesis, plants and bacteria, glutamate => heme (module M00121, partly present)
Step 1: L-Glutamate <=> L-Glutamyl-tRNA(Glu). tRNA(Glu) + L-Glutamate + ATP <=> L-Glutamyl-tRNA(Glu) + Diphosphate + AMP (R05578, EC 6.1.1.17, 6.1.1.24). Catalysed by glutamyl-tRNA synthetase: RIA_1396.
Step 2: L-Glutamyl-tRNA(Glu) <=> (S)-4-Amino-5-oxopentanoate. L-Glutamyl-tRNA(Glu) + NADPH + H+ <=> (S)-4-Amino-5-oxopentanoate + tRNA(Glu) + NADP+ (R04109, EC 1.2.1.70). Catalysed by glutamyl-tRNA reductase: RIA_0848.
Step 3: (S)-4-Amino-5-oxopentanoate <=> 5-Aminolevulinate. 5-Aminolevulinate <=> (S)-4-Amino-5-oxopentanoate (R02272, EC 5.4.3.8). Catalysed by glutamate-1-semialdehyde 2,1-aminomutase: RIA_0465.
Step 4: 5-Aminolevulinate <=> Porphobilinogen. 2 5-Aminolevulinate <=> Porphobilinogen + 2 H2O (R00036, EC 4.2.1.24). Catalysed by porphobilinogen synthase: RIA_1621.
Step 5: Porphobilinogen <=> Hydroxymethylbilane. 4 Porphobilinogen + H2O <=> Hydroxymethylbilane + 4 Ammonia (R00084, EC 2.5.1.61). Catalysed by hydroxymethylbilane synthase: RIA_0849.
Step 6: Hydroxymethylbilane <=> Uroporphyrinogen III. Hydroxymethylbilane <=> Uroporphyrinogen III + H2O (R03165, EC 4.2.1.75). Catalysed by uroporphyrinogen-III synthase: RIA_1016.
Step 7: Uroporphyrinogen III <=> Coproporphyrinogen III. Uroporphyrinogen III <=> Coproporphyrinogen III + 4 CO2 (R03197, EC 4.1.1.37). Catalysed by uroporphyrinogen decarboxylase: RIA_0851.
Step 8: Coproporphyrinogen III <=> Protoporphyrinogen IX. Coproporphyrinogen III + 2 S-Adenosyl-L-methionine <=> Protoporphyrinogen IX + 2 CO2 + 2 L-Methionine + 2 5'-Deoxyadenosine (R06895, EC 1.3.98.3). Catalysed by oxygen-independent coproporphyrinogen III oxidase: RIA_1921.
Step 9: Protoporphyrinogen IX => Protoporphyrin. Protoporphyrinogen IX + 3 Acceptor <=> Protoporphyrin + 3 Reduced acceptor (R12605, EC 1.3.99.-). Catalysed by protoporphyrinogen IX oxidase: RIA_0044.
Step 10: Protoporphyrin <=> Heme. Reaction R00310. No gene is listed for this step.

Lysine biosynthesis, DAP aminotransferase pathway, aspartate => lysine (module M00527, partly present)
Step 1: L-Aspartate <=> 4-Phospho-L-aspartate. ATP + L-Aspartate <=> ADP + 4-Phospho-L-aspartate (R00480, EC 2.7.2.4). Catalysed by aspartate kinase: RIA_1634; bifunctional aspartokinase / homoserine dehydrogenase 1: RIA_0612.
Step 2: 4-Phospho-L-aspartate <=> L-Aspartate 4-semialdehyde. L-Aspartate 4-semialdehyde + Orthophosphate + NADP+ <=> 4-Phospho-L-aspartate + NADPH + H+ (R02291, EC 1.2.1.11). Catalysed by aspartate-semialdehyde dehydrogenase: RIA_1149.
Step 3: L-Aspartate 4-semialdehyde <=> (2S,4S)-4-Hydroxy-2,3,4,5-tetrahydrodipicolinate. L-Aspartate 4-semialdehyde + Pyruvate <=> (2S,4S)-4-Hydroxy-2,3,4,5-tetrahydrodipicolinate + H2O (R10147, EC 4.3.3.7). Catalysed by 4-hydroxy-tetrahydrodipicolinate synthase: RIA_0123.
Step 4: (2S,4S)-4-Hydroxy-2,3,4,5-tetrahydrodipicolinate <=> 2,3,4,5-Tetrahydrodipicolinate. 2,3,4,5-Tetrahydrodipicolinate + NAD+ + H2O <=> (2S,4S)-4-Hydroxy-2,3,4,5-tetrahydrodipicolinate + NADH + H+ (R04198, EC 1.17.1.8). Catalysed by 4-hydroxy-tetrahydrodipicolinate reductase: RIA_0016. Alternatively: 2,3,4,5-Tetrahydrodipicolinate + NADP+ + H2O <=> (2S,4S)-4-Hydroxy-2,3,4,5-tetrahydrodipicolinate + NADPH + H+ (R04199, EC 1.17.1.8). Catalysed by 4-hydroxy-tetrahydrodipicolinate reductase: RIA_0016.
Step 5: 2,3,4,5-Tetrahydrodipicolinate <=> LL-2,6-Diaminoheptanedioate. Reaction R07613. No gene is listed for this step.
Step 6: LL-2,6-Diaminoheptanedioate <=> meso-2,6-Diaminoheptanedioate (R02735, EC 5.1.1.7). Catalysed by diaminopimelate epimerase: RIA_1841.
Step 7: meso-2,6-Diaminoheptanedioate <=> L-Lysine. meso-2,6-Diaminoheptanedioate <=> L-Lysine + CO2 (R00451, EC 4.1.1.20). Catalysed by diaminopimelate decarboxylase: RIA_1210.

Shikimate pathway, phosphoenolpyruvate + erythrose-4P => chorismate (module M00022, partly present)
Step 1: Phosphoenolpyruvate + D-Erythrose 4-phosphate <=> 2-Dehydro-3-deoxy-D-arabino-heptonate 7-phosphate. Reaction R01826. No gene is listed for this step.
Step 2: 2-Dehydro-3-deoxy-D-arabino-heptonate 7-phosphate <=> 3-Dehydroquinate. 2-Dehydro-3-deoxy-D-arabino-heptonate 7-phosphate <=> 3-Dehydroquinate + Orthophosphate (R03083, EC 4.2.3.4). Catalysed by 3-dehydroquinate synthase: RIA_0395.
Step 3: 3-Dehydroquinate <=> 3-Dehydroshikimate. 3-Dehydroquinate <=> 3-Dehydroshikimate + H2O (R03084, EC 4.2.1.10). Catalysed by 3-dehydroquinate dehydratase II: RIA_1041.
Step 4: 3-Dehydroshikimate <=> Shikimate. Reaction R02413. No gene is listed for this step.
Step 5: Shikimate <=> Shikimate 3-phosphate. ATP + Shikimate <=> ADP + Shikimate 3-phosphate (R02412, EC 2.7.1.71). Catalysed by shikimate kinase: RIA_1772.
Step 6: Shikimate 3-phosphate <=> 5-O-(1-Carboxyvinyl)-3-phosphoshikimate. Phosphoenolpyruvate + Shikimate 3-phosphate <=> Orthophosphate + 5-O-(1-Carboxyvinyl)-3-phosphoshikimate (R03460, EC 2.5.1.19). Catalysed by 3-phosphoshikimate 1-carboxyvinyltransferase: RIA_1481.
Step 7: 5-O-(1-Carboxyvinyl)-3-phosphoshikimate <=> Chorismate. 5-O-(1-Carboxyvinyl)-3-phosphoshikimate <=> Chorismate + Orthophosphate (R01714, EC 4.2.3.5). Catalysed by chorismate synthase: RIA_1727.

Glyoxylate cycle (module M00012, partly present)
Step 1: Acetyl-CoA + Oxaloacetate <=> Citrate. Citrate + CoA <=> Acetyl-CoA + H2O + Oxaloacetate (R00351, EC 2.3.3.1). Catalysed by citrate synthase: RIA_1364.
Step 2: Citrate <=> cis-Aconitate. Citrate <=> cis-Aconitate + H2O (R01325, EC 4.2.1.3). Catalysed by aconitate hydratase: RIA_0372.
Step 3: cis-Aconitate <=> Isocitrate. Isocitrate <=> cis-Aconitate + H2O (R01900, EC 4.2.1.3). Catalysed by aconitate hydratase: RIA_0372.
Step 4: Isocitrate <=> Glyoxylate. Reaction R00479. No gene is listed for this step.
Step 5: Acetyl-CoA + Glyoxylate => (S)-Malate. Reaction R00472 or R00473 then R10612. No gene is listed for this step.
Step 6: (S)-Malate <=> Oxaloacetate. (S)-Malate + NAD+ <=> Oxaloacetate + NADH + H+ (R00342, EC 1.1.1.37). Catalysed by malate dehydrogenase: RIA_1625.

Pantothenate biosynthesis, valine/L-aspartate => pantothenate (module M00119, partly present)
Step 1: L-Valine <=> 3-Methyl-2-oxobutanoic acid. L-Valine + 2-Oxoglutarate <=> 3-Methyl-2-oxobutanoic acid + L-Glutamate (R01214, EC 2.6.1.42). Catalysed by branched-chain amino acid aminotransferase: RIA_0475.
Step 2: 3-Methyl-2-oxobutanoic acid <=> 2-Dehydropantoate. 5,10-Methylenetetrahydrofolate + 3-Methyl-2-oxobutanoic acid + H2O <=> Tetrahydrofolate + 2-Dehydropantoate (R01226, EC 2.1.2.11). Catalysed by 3-methyl-2-oxobutanoate hydroxymethyltransferase: RIA_0708.
Step 3: 2-Dehydropantoate <=> (R)-Pantoate. Reaction R02472. No gene is listed for this step.
Step 4: New starting compound: L-Aspartate <=> beta-Alanine. L-Aspartate <=> beta-Alanine + CO2 (R00489, EC 4.1.1.11). Catalysed by aspartate 1-decarboxylase: RIA_1734.
Step 5: (R)-Pantoate + beta-Alanine <=> Pantothenate. ATP + (R)-Pantoate + beta-Alanine <=> AMP + Diphosphate + Pantothenate (R02473, EC 6.3.2.1). Catalysed by pantoate--beta-alanine ligase: RIA_0546.

Threonine biosynthesis, aspartate => homoserine => threonine (module M00018, partly present)
Step 1: L-Aspartate <=> 4-Phospho-L-aspartate. Reaction R00480 (RIA_1634, RIA_0612), as in step 1 of module M00527.
Step 2: 4-Phospho-L-aspartate <=> L-Aspartate 4-semialdehyde. Reaction R02291 (RIA_1149), as in step 2 of module M00527.
Step 3: L-Aspartate 4-semialdehyde <=> L-Homoserine. L-Homoserine + NAD+ <=> L-Aspartate 4-semialdehyde + NADH + H+ (R01773, EC 1.1.1.3). Catalysed by bifunctional aspartokinase / homoserine dehydrogenase 1: RIA_0612. Alternatively: L-Homoserine + NADP+ <=> L-Aspartate 4-semialdehyde + NADPH + H+ (R01775, EC 1.1.1.3). Catalysed by bifunctional aspartokinase / homoserine dehydrogenase 1: RIA_0612.
Step 4: L-Homoserine <=> O-Phospho-L-homoserine. Reaction R01771. No gene is listed for this step.
Step 5: O-Phospho-L-homoserine <=> L-Threonine. Reaction R01466. No gene is listed for this step.

Phenylalanine biosynthesis, chorismate => phenylpyruvate => phenylalanine (module M00024, partly present)
Step 1: Chorismate <=> Prephenate (R01715, EC 5.4.99.5). Catalysed by chorismate mutase: RIA_1749.
Step 2: Prephenate <=> Phenylpyruvate. Prephenate <=> Phenylpyruvate + H2O + CO2 (R01373, EC 4.2.1.51). Catalysed by prephenate dehydratase: RIA_1925.
Step 3: Phenylpyruvate <=> L-Phenylalanine. L-Phenylalanine + 2-Oxoglutarate <=> Phenylpyruvate + L-Glutamate (R00694, EC 2.6.1.1). Catalysed by aspartate aminotransferase: RIA_0031, RIA_1101, RIA_1567.

Further reactions
3-Oxo-OPC8-CoA <=> OPC6-CoA. OPC6-CoA + Acetyl-CoA <=> CoA + 3-Oxo-OPC8-CoA (R07891, EC 2.3.1.16). Catalysed by acetyl-CoA acyltransferase: RIA_0080.
3-Oxo-OPC6-CoA <=> OPC4-CoA. OPC4-CoA + Acetyl-CoA <=> CoA + 3-Oxo-OPC6-CoA (R07895, EC 2.3.1.16). Catalysed by acetyl-CoA acyltransferase: RIA_0080.
3-Oxo-OPC4-CoA <=> (+)-7-Isojasmonic acid CoA. (+)-7-Isojasmonic acid CoA + Acetyl-CoA <=> CoA + 3-Oxo-OPC4-CoA (R07899, EC 2.3.1.16). Catalysed by acetyl-CoA acyltransferase: RIA_0080.
Acetyl-CoA <=> Acetoacetyl-CoA. 2 Acetyl-CoA <=> CoA + Acetoacetyl-CoA (R00238, EC 2.3.1.16, 2.3.1.9). Catalysed by acetyl-CoA C-acetyltransferase: RIA_1553; acetyl-CoA acyltransferase: RIA_0080.
(S)-3-Hydroxy-3-methylglutaryl-CoA <=> (R)-Mevalonate. (R)-Mevalonate + CoA + 2 NAD+ <=> (S)-3-Hydroxy-3-methylglutaryl-CoA + 2 NADH + 2 H+ (R02081, EC 1.1.1.88). Catalysed by hydroxymethylglutaryl-CoA reductase: RIA_0620.
Isopentenyl diphosphate <=> Dimethylallyl diphosphate (R01123, EC 5.3.3.2). Catalysed by isopentenyl-diphosphate Delta-isomerase: RIA_2133.
(S)-3-Methyl-2-oxopentanoic acid <=> L-Isoleucine. L-Isoleucine + 2-Oxoglutarate <=> (S)-3-Methyl-2-oxopentanoic acid + L-Glutamate (R02199, EC 2.6.1.42). Catalysed by branched-chain amino acid aminotransferase: RIA_0475.
Hydrogen peroxide <=> Oxygen. 2 Hydrogen peroxide <=> Oxygen + 2 H2O (R00009, EC 1.11.1.6). Catalysed by catalase: RIA_0786.
Glycine <=> L-Serine. 5,10-Methylenetetrahydrofolate + Glycine + H2O <=> Tetrahydrofolate + L-Serine (R00945, EC 2.1.2.1). Catalysed by glycine hydroxymethyltransferase: RIA_1486.
Glycine <=> Ammonia. Glycine + Tetrahydrofolate + NAD+ <=> 5,10-Methylenetetrahydrofolate + Ammonia + CO2 + NADH + H+ (R01221, EC 1.4.1.27). Catalysed by glycine cleavage system P protein (glycine dehydrogenase): RIA_1541; dihydrolipoyl dehydrogenase: RIA_1584; glycine cleavage system T protein (aminomethyltransferase): RIA_2132; glycine cleavage system H protein: RIA_0669.
2-Methoxy-6-all-trans-polyprenyl-1,4-benzoquinol <=> 5-Methoxy-2-methyl-3-(all-trans-polyprenyl)benzene-1,4-diol. S-Adenosyl-L-methionine + 2-Methoxy-6-all-trans-polyprenyl-1,4-benzoquinol <=> S-Adenosyl-L-homocysteine + 5-Methoxy-2-methyl-3-(all-trans-polyprenyl)benzene-1,4-diol (R09737, EC 2.1.1.201). Catalysed by demethylmenaquinone methyltransferase / 2-methoxy-6-polyprenyl-1,4-benzoquinol methylase: RIA_0091.
D-Fructose 6-phosphate <=> D-Mannose 6-phosphate. D-Mannose 6-phosphate <=> D-Fructose 6-phosphate (R00772, EC 5.3.1.8). Catalysed by mannose-6-phosphate isomerase: RIA_1243.
D-Mannose 6-phosphate <=> D-Mannose 1-phosphate (R01818, EC 5.4.2.8). Catalysed by phosphomannomutase: RIA_1116.
D-Mannose 1-phosphate <=> GDP-mannose. GTP + D-Mannose 1-phosphate <=> Diphosphate + GDP-mannose (R00885, EC 2.7.7.13). Catalysed by mannose-1-phosphate guanylyltransferase: RIA_0959.
L-Galactose <=> L-Galactono-1,4-lactone. L-Galactose + NAD+ <=> L-Galactono-1,4-lactone + NADH + H+ (R07675, EC 1.1.1.122). Catalysed by D-threo-aldose 1-dehydrogenase: RIA_0787.
Anthraniloyl-CoA <=> 2-Methylquinolin-4-ol. Anthraniloyl-CoA + 2 Malonyl-CoA <=> 2-Methylquinolin-4-ol + 3 CO2 + 3 CoA (R12049, EC 2.3.1.-). Catalysed by acyl carrier protein: RIA_1253.
Indoleglycerol phosphate <=> Indole. Indoleglycerol phosphate <=> Indole + D-Glyceraldehyde 3-phosphate (R02340, EC 4.2.1.20). Catalysed by tryptophan synthase alpha chain: RIA_2057; tryptophan synthase beta chain: RIA_2055.
L-Methionine <=> S-Adenosyl-L-methionine. Orthophosphate + Diphosphate + S-Adenosyl-L-methionine <=> ATP + L-Methionine + H2O (R00177, EC 2.5.1.6). Catalysed by S-adenosylmethionine synthetase: RIA_0784.
(R)-5-Diphosphomevalonate <=> Isopentenyl diphosphate. ATP + (R)-5-Diphosphomevalonate <=> ADP + Orthophosphate + Isopentenyl diphosphate + CO2 (R01121, EC 4.1.1.33). Catalysed by diphosphomevalonate decarboxylase: RIA_1607.
ADP-glucose <=> Amylose. ADP-glucose + Amylose <=> ADP + Amylose (R02421, EC 2.4.1.21). Catalysed by starch synthase: RIA_0545.
Ammonia <=> L-Glutamine. ATP + L-Glutamate + Ammonia <=> ADP + Orthophosphate + L-Glutamine (R00253, EC 6.3.1.2). Catalysed by glutamine synthetase: RIA_0945.
L-Glutamine <=> Carbamoyl phosphate. 2 ATP + L-Glutamine + HCO3- + H2O <=> 2 ADP + Orthophosphate + L-Glutamate + Carbamoyl phosphate (R00575, EC 6.3.5.5). Catalysed by carbamoyl-phosphate synthase large subunit: RIA_1830; carbamoyl-phosphate synthase small subunit: RIA_1827.
L-Arogenate <=> L-Phenylalanine. L-Arogenate <=> L-Phenylalanine + H2O + CO2 (R00691, EC 4.2.1.51). Catalysed by prephenate dehydratase: RIA_1925.
trans,trans-Farnesyl diphosphate <=> di-trans,poly-cis-Undecaprenyl diphosphate. trans,trans-Farnesyl diphosphate + 8 Isopentenyl diphosphate <=> di-trans,poly-cis-Undecaprenyl diphosphate + 8 Diphosphate (R06447, EC 2.5.1.31). Catalysed by undecaprenyl diphosphate synthase: RIA_1159.
